One subsystem of BY (cumbof/muODE), a genome-scale metabolic model of an organism or community that the file does not name: 33 reactions and 3 genes.

reaction | equation | compartment | EC | gene rule | PMID
Butanoate:CoA ligase (AMP-forming) | ATP + CoA + Butyrate => PPi + H+ + AMP + Butyryl-CoA | cytosol | 6.2.1.2, 6.2.1.3 | CM170637_1_1482 or CM170637_1_17 or CM170637_1_645 | -
Palmitate:CoA ligase (AMP-forming) | ATP + CoA + Palmitate => PPi + H+ + AMP + Palmitoyl-CoA | cytosol | 6.2.1.2, 6.2.1.3 | CM170637_1_1482 or CM170637_1_17 or CM170637_1_645 | -
FACOAL140(ISO) | ATP + CoA + fa1 => PPi + AMP + fa1coa | cytosol | 6.2.1.2, 6.2.1.3 | CM170637_1_1482 or CM170637_1_17 or CM170637_1_645 | -
FACOAL150(anteiso) | ATP + CoA + fa4 => PPi + AMP + fa4coa | cytosol | 6.2.1.2, 6.2.1.3 | CM170637_1_1482 or CM170637_1_17 or CM170637_1_645 | -
FACOAL150(ISO) | ATP + CoA + fa3 => PPi + AMP + fa3coa | cytosol | 6.2.1.2, 6.2.1.3 | CM170637_1_1482 or CM170637_1_17 or CM170637_1_645 | -
FACOAL160(ISO) | ATP + CoA + fa6 => PPi + AMP + fa6coa | cytosol | 6.2.1.2, 6.2.1.3 | CM170637_1_1482 or CM170637_1_17 or CM170637_1_645 | -
FACOAL170(anteiso) | ATP + CoA + fa12 => PPi + AMP + fa12coa | cytosol | 6.2.1.2, 6.2.1.3 | CM170637_1_1482 or CM170637_1_17 or CM170637_1_645 | -
FACOAL170(ISO) | ATP + CoA + fa11 => PPi + AMP + fa11coa | cytosol | 6.2.1.2, 6.2.1.3 | CM170637_1_1482 or CM170637_1_17 or CM170637_1_645 | -
acyl-coenzyme A ligase | ATP + CoA + Myristic acid => PPi + H+ + AMP + Myristoyl-CoA | cytosol | 6.2.1.2, 6.2.1.3 | CM170637_1_1482 or CM170637_1_17 or CM170637_1_645 | -
fatty-acid-CoA ligase (decanoate transport via vectoral Co-A coupling) | ATP [cytosol] + CoA [cytosol] + H+ [extracellular space] + Decanoate [extracellular space] => PPi [cytosol] + 2 H+ [cytosol] + AMP [cytosol] + Decanoyl-CoA [cytosol] | several | 6.2.1.2, 6.2.1.3 | CM170637_1_1482 or CM170637_1_17 or CM170637_1_645 | -
fatty-acid-CoA ligase (dodecanoate transport via vectoral Co-A coupling) | ATP [cytosol] + CoA [cytosol] + H+ [extracellular space] + ddca [extracellular space] => PPi [cytosol] + 2 H+ [cytosol] + AMP [cytosol] + Lauroyl-CoA [cytosol] | several | 6.2.1.2, 6.2.1.3 | CM170637_1_1482 or CM170637_1_17 or CM170637_1_645 | -
fatty-acid-CoA ligase (tetradecanoate transport via vectoral Co-A coupling) | ATP [cytosol] + CoA [cytosol] + H+ [extracellular space] + Myristic acid [extracellular space] => PPi [cytosol] + 2 H+ [cytosol] + AMP [cytosol] + Myristoyl-CoA [cytosol] | several | 6.2.1.2, 6.2.1.3 | CM170637_1_1482 or CM170637_1_17 or CM170637_1_645 | -
fatty-acid-CoA ligase (tetradecenoate transport via vectoral Co-A coupling) | ATP [cytosol] + CoA [cytosol] + H+ [extracellular space] + tetradecenoate [extracellular space] => PPi [cytosol] + H+ [cytosol] + AMP [cytosol] + Tetradecenoyl-CoA [cytosol] | several | 6.2.1.2, 6.2.1.3 | CM170637_1_1482 or CM170637_1_17 or CM170637_1_645 | -
fatty-acid-CoA ligase (hexadecanoate transport via vectoral Co-A coupling) | ATP [cytosol] + CoA [cytosol] + H+ [extracellular space] + Palmitate [extracellular space] => PPi [cytosol] + 2 H+ [cytosol] + AMP [cytosol] + Palmitoyl-CoA [cytosol] | several | 6.2.1.2, 6.2.1.3 | CM170637_1_1482 or CM170637_1_17 or CM170637_1_645 | -
fatty-acid-CoA ligase (hexadecenoate transport via vectoral Co-A coupling) | ATP [cytosol] + CoA [cytosol] + H+ [extracellular space] + hexadecenoate [extracellular space] => PPi [cytosol] + H+ [cytosol] + AMP [cytosol] + Hexadecenoyl-CoA [cytosol] | several | 6.2.1.2, 6.2.1.3 | CM170637_1_1482 or CM170637_1_17 or CM170637_1_645 | -
fatty-acid-CoA ligase (octadecanoate transport via vectoral Co-A coupling) | ATP [cytosol] + CoA [cytosol] + H+ [extracellular space] + ocdca [extracellular space] => PPi [cytosol] + 2 H+ [cytosol] + AMP [cytosol] + strcoa [cytosol] | several | 6.2.1.2, 6.2.1.3 | CM170637_1_1482 or CM170637_1_17 or CM170637_1_645 | -
fatty-acid-CoA ligase (octadecenoate transport via vectoral Co-A coupling) | ATP [cytosol] + CoA [cytosol] + H+ [extracellular space] + octadecenoate [extracellular space] => PPi [cytosol] + H+ [cytosol] + AMP [cytosol] + Octadecenoyl-CoA [cytosol] | several | 6.2.1.2, 6.2.1.3 | CM170637_1_1482 or CM170637_1_17 or CM170637_1_645 | -
fatty-acid-CoA ligase (hexanoate transport via vectoral Co-A coupling) | ATP [cytosol] + CoA [cytosol] + H+ [extracellular space] + Hexanoate [extracellular space] => PPi [cytosol] + 2 H+ [cytosol] + AMP [cytosol] + Hexanoyl-CoA [cytosol] | several | 6.2.1.2, 6.2.1.3 | CM170637_1_1482 or CM170637_1_17 or CM170637_1_645 | -
fatty-acid-CoA ligase (octanoate transport via vectoral Co-A coupling) | ATP [cytosol] + CoA [cytosol] + H+ [extracellular space] + octanoate [extracellular space] => PPi [cytosol] + 2 H+ [cytosol] + AMP [cytosol] + Octanoyl-CoA [cytosol] | several | 6.2.1.2, 6.2.1.3 | CM170637_1_1482 or CM170637_1_17 or CM170637_1_645 | -
octanoyl-CoA ligase | ATP + CoA + octanoate => PPi + H+ + AMP + Octanoyl-CoA | cytosol | 6.2.1.2, 6.2.1.3 | CM170637_1_1482 or CM170637_1_17 or CM170637_1_645 | -
fatty-acid--CoA ligase (octadecynoate) | ATP + CoA + octadecynoate => PPi + AMP + Octadecynoyl-CoA | cytosol | 6.2.1.2, 6.2.1.3 | CM170637_1_1482 or CM170637_1_17 or CM170637_1_645 | -
acyl-coenzyme A ligase | ATP + CoA + ocdca => PPi + H+ + AMP + strcoa | cytosol | 6.2.1.2, 6.2.1.3 | CM170637_1_1482 or CM170637_1_17 or CM170637_1_645 | -
acyl-coenzyme A ligase | ATP + CoA + ddca => PPi + H+ + AMP + Lauroyl-CoA | cytosol | 6.2.1.2, 6.2.1.3 | CM170637_1_1482 or CM170637_1_17 or CM170637_1_645 | -
fatty-acid--CoA ligase (decanoate), peroxisomal | ATP + CoA + Decanoate => PPi + H+ + AMP + Decanoyl-CoA | cytosol | 6.2.1.2, 6.2.1.3 | CM170637_1_1482 or CM170637_1_17 or CM170637_1_645 | -
fatty-acid--CoA ligase (Iso-C16:1) | ATP + CoA + Fatty acid (Iso-C16:1) <=> PPi + H+ + AMP + Iso-C16:1 CoA | cytosol | 6.2.1.2, 6.2.1.3 | CM170637_1_1482 or CM170637_1_17 or CM170637_1_645 | -
fatty-acid--CoA ligase (anteiso-C17:1) | ATP + CoA + Fatty acid (Anteiso-C17:1) <=> PPi + H+ + AMP + Anteiso-C17:1 CoA | cytosol | 6.2.1.2, 6.2.1.3 | CM170637_1_1482 or CM170637_1_17 or CM170637_1_645 | -
fatty-acid--CoA ligase (Iso-C17:1) | ATP + CoA + Fatty acid (Iso-C17:1) <=> PPi + H+ + AMP + Iso-C17:1 CoA | cytosol | 6.2.1.2, 6.2.1.3 | CM170637_1_1482 or CM170637_1_17 or CM170637_1_645 | -
fatty-acid--CoA ligase (Iso-C14:0) | ATP + CoA + fa1 => PPi + AMP + Iso-C14:0 CoA | cytosol | 6.2.1.2, 6.2.1.3 | CM170637_1_1482 or CM170637_1_17 or CM170637_1_645 | -
fatty-acid--CoA ligase (anteiso-C15:0) | ATP + CoA + fa4 => PPi + AMP + Anteiso-C15:0 CoA | cytosol | 6.2.1.2, 6.2.1.3 | CM170637_1_1482 or CM170637_1_17 or CM170637_1_645 | -
fatty-acid--CoA ligase (Iso-C15:0) | ATP + CoA + fa3 => PPi + AMP + Iso-C15:0 CoA | cytosol | 6.2.1.2, 6.2.1.3 | CM170637_1_1482 or CM170637_1_17 or CM170637_1_645 | -
fatty-acid--CoA ligase (Iso-C16:0) | ATP + CoA + fa6 => PPi + AMP + Iso-C16:0 CoA | cytosol | 6.2.1.2, 6.2.1.3 | CM170637_1_1482 or CM170637_1_17 or CM170637_1_645 | -
fatty-acid--CoA ligase (Iso-C17:0) | ATP + CoA + fa11 => PPi + AMP + Iso-C17:0 CoA | cytosol | 6.2.1.2, 6.2.1.3 | CM170637_1_1482 or CM170637_1_17 or CM170637_1_645 | -
acyl coa transferase (c18:1(c9)) | ATP + CoA + Oleate => PPi + H+ + AMP + cis-octadec-9-enoyl-coa | cytosol | 6.2.1.2, 6.2.1.3 | CM170637_1_1482 or CM170637_1_17 or CM170637_1_645 | -

Subsystem: long-chain fatty acid activation